AGORA2 Escherichia coli FRIK1985: Histidine metabolism
Organism: Escherichia coli FRIK1985
17 reactions and 21 genes.

reaction | equation | compartment | EC | gene rule | PMID
ATP phosphoribosyltransferase | ATP + 5-Phospho-alpha-D-ribose 1-diphosphate -> Diphosphate + 1-(5-Phosphoribosyl)-ATP | cytosol | 2.4.2.17 | 1005476.3.2836_1.peg | -
phosphoribosyl-ATP pyrophosphatase | Water + 1-(5-Phosphoribosyl)-ATP -> proton + Diphosphate + 1-(5-Phosphoribosyl)-AMP | cytosol | 3.6.1.31 | 1005476.3.2843_5_4.peg | -
phosphoribosyl-AMP cyclohydrolase | Water + 1-(5-Phosphoribosyl)-AMP -> 1-(5-Phosphoribosyl)-5-[(5-phosphoribosylamino)methylideneamino]imidazole-4-carboxamide | cytosol | 3.5.4.19 | 1005476.3.2843_5_4.peg | -
1-(5-phosphoribosyl)-5-[(5-phosphoribosylamino)methylideneamino)imidazole-4-carboxamide isomerase | 1-(5-Phosphoribosyl)-5-[(5-phosphoribosylamino)methylideneamino]imidazole-4-carboxamide <-> 5-[(5-phospho-1-deoxyribulos-1-ylamino)methylideneamino]-1-(5-phosphoribosyl)imidazole-4-carboxamide | cytosol | 5.3.1.16 | 1005476.3.2841_6.peg | -
Imidazole-glycerol-3-phosphate synthase | L-glutamine + 5-[(5-phospho-1-deoxyribulos-1-ylamino)methylideneamino]-1-(5-phosphoribosyl)imidazole-4-carboxamide -> 5-Amino-1-(5-Phospho-D-ribosyl)imidazole-4-carboxamide + D-erythro-1-(Imidazol-4-yl)glycerol 3-phosphate + L-glutamate + proton | cytosol | 2.4.2.- | 1005476.3.2840_7.peg | -
imidazoleglycerol-phosphate dehydratase | D-erythro-1-(Imidazol-4-yl)glycerol 3-phosphate -> Water + 3-(Imidazol-4-yl)-2-oxopropyl phosphate | cytosol | 4.2.1.19 | 1005476.3.2839_11_8.peg | -
Histidinol-phosphate aminotransferase (EC 2.6.1.9) | 2-Oxoglutarate + L-Histidinol phosphate <-> L-glutamate + 3-(Imidazol-4-yl)-2-oxopropyl phosphate | cytosol | 2.6.1.9 | 1005476.3.2838_9.peg | -
formimidoylglutamase | N-Formimidoyl-L-glutamate + Water + proton -> Formamide + L-glutamate | cytosol | 3.5.3.8 | ECFRIK1985_RS27825 | -
histidinol-phosphatase | Water + L-Histidinol phosphate -> L-Histidinol + hydrogenphosphate | cytosol | 3.1.3.15 | 1005476.3.2839_11_8.peg | -
histidinol dehydrogenase | Water + L-Histidinol + 2 Nicotinamide adenine dinucleotide -> 3 proton + L-histidine + 2 Nicotinamide adenine dinucleotide - reduced | cytosol | 1.1.1.23 | 1005476.3.2837_15.peg | -
Histidase | L-histidine -> Ammonium + Urocanate | cytosol | 4.3.1.3 | ECFRIK1985_RS31220 or WP_001301840.1 | -
Histidine Decarboxylase | proton + L-histidine -> Carbon dioxide + Histamine | cytosol | 4.1.1.22, 4.1.1.28 | WP_001005582.1 or ECFRIK1985_RS27580 | -
L-histidinol:NAD+ oxidoreductase | L-Histidinol + Nicotinamide adenine dinucleotide <-> proton + L-Histidinal + Nicotinamide adenine dinucleotide - reduced | cytosol | - | (ECFRIK1985_RS16365 or WP_001302028.1) or (ECFRIK1985_RS16365 or WP_001302028.1) | -
L-histidinal:NAD+ oxidoreductase | Water + L-Histidinal + Nicotinamide adenine dinucleotide -> 2 proton + L-histidine + Nicotinamide adenine dinucleotide - reduced | cytosol | - | (WP_001302028.1 or ECFRIK1985_RS16365) or (ECFRIK1985_RS16365 or WP_001302028.1) | -
Imidazole Acetaldeyde Dehydrogenase | Water + imidazole-4-acetaldehyde + Nicotinamide adenine dinucleotide -> 2 proton + imidazol-4-ylacetate + Nicotinamide adenine dinucleotide - reduced | cytosol | 1.2.1.3 | WP_001301920.1 or WP_001075665.1 or WP_000115947.1 or WP_000048659.1 or WP_000153502.1 | -
iad[c] amidohydrolase | Water + Indole-3-acetamide -> indole-3-acetate + Ammonium | cytosol | 3.5.1.4 | ECFRIK1985_RS02475 | -
N-Formyl-L-aspartate amidohydrolase | Water + N-Formyl-L-aspartate <-> L-aspartate + Formate | cytosol | - | ECFRIK1985_RS14110 | -

Genes: 1005476.3.2836_1.peg, ECFRIK1985_RS27825, ECFRIK1985_RS31220, WP_001301840.1, WP_001005582.1, ECFRIK1985_RS27580, 1005476.3.2837_15.peg, ECFRIK1985_RS16365, WP_001302028.1, 1005476.3.2839_11_8.peg, 1005476.3.2838_9.peg, 1005476.3.2840_7.peg, WP_001301920.1, WP_001075665.1, WP_000115947.1, WP_000048659.1, WP_000153502.1, ECFRIK1985_RS02475, ECFRIK1985_RS14110, 1005476.3.2843_5_4.peg, 1005476.3.2841_6.peg